Eicosanoid metabolism in Homo sapiens
Subsystem of blankName (saracardoso/Metabolic_Models), a genome-scale metabolic model of Homo sapiens. It holds 30 reactions and 32 genes.

reaction | equation | compartment | EC | gene rule | PMID
MAR08545 | arachidonate + O2 → 12(R)-HPETE | cytosol | 1.13.11.- | ALOX12B | -
MAR08546 | (13E)-11alpha-hydroxy-9,15-dioxoprost-13-enoate + H+ + NADPH ⇌ NADP+ + prostaglandin E1 | cytosol | - | DHRS4 or CBR1 or CBR3 | -
MAR08547 | H2O + leukotriene C4 → glycine + leukotriene F4 | cytosol | - | - | - Closed in the default model.
MAR08549 | H2O + leukotriene F4 ⇌ glutamate + leukotriene E4 | cytosol | - | - | -
MAR08550 | GSH + leukotriene A4 → leukotriene C4 | endoplasmic reticulum | 4.4.1.20 | LTC4S | - Closed in the default model.
MAR08548 | H2O + leukotriene C4 → glutamate + LTD4 | endoplasmic reticulum | 2.3.2.2 | GGT5 or GGT1 or GGTLC2 or GGT7 or GGT2P or GGTLC1 or GGT6 | - Closed in the default model.
MAR08552 | H2O + LTD4 → glycine + leukotriene E4 | cytosol | - | - | - Closed in the default model.
MAR08554 | arachidonate + H+ + NADPH + O2 → 12-hydroxy-arachidonate + H2O + NADP+ | endoplasmic reticulum | 1.14.14.1 | CYP2F1 | -
MAR08555 | arachidonate + H+ + NADPH + O2 → 18-hydroxy-arachidonate + H2O + NADP+ | endoplasmic reticulum | 1.14.14.1 | CYP4F8 | -
MAR08556 | arachidonate + H+ + NADPH + O2 → 10-HETE + H2O + NADP+ | endoplasmic reticulum | 1.14.14.1 | CYP4F12 | -
MAR08557 | arachidonate + H+ + NADPH + 2 O2 → H2O + NADP+ + prostaglandin H2 | cytosol | 1.14.99.1 | PTGS2 or PTGS1 | - Closed in the default model.
MAR08558 | arachidonate + H+ + NADPH + 2 O2 → H2O + NADP+ + prostaglandin H2 | endoplasmic reticulum | 1.14.99.1 | PTGS2 or PTGS1 | - Closed in the default model.
MAR08559 | prostaglandin D2 ⇌ prostaglandin H2 | endoplasmic reticulum | 5.3.99.2 | PTGDS or HPGDS | -
MAR08560 | prostaglandin E2 → prostaglandin H2 | endoplasmic reticulum | 5.3.99.3 | PTGES3 or PTGES2 or PTGES | - Closed in the default model.
MAR08561 | 20-OH-LTB4 + O2 → 20-COOH-LTB4 + H+ + H2O | endoplasmic reticulum | - | - | - Closed in the default model.
Cytochrome P450 Leukotriene B4 | 20-OH-LTB4 + NADPH + 1.5 O2 → 20-COOH-LTB4 + 2 H2O + NADP+ | endoplasmic reticulum | - | - | 11160764, 2172735, 3001504 Closed in the default model.
RE2078M | prostaglandin E2 → H2O + prostaglandin A2 | mitochondria | - | - | 10200320, 234423 Closed in the default model.
Long-Chain-Fatty-Acid- Coenzyme A Ligase | 6,7-dihydro-5-oxo-12-epi-LTB4 + ATP + CoA ⇌ 5-oxo-12(R)-hydroxy-eicosa-(8E,10E,14Z)-trienoyl-CoA + AMP + PPi | mitochondria | 6.2.1.3 | ACSL4 or ACSL3 or ACSL1 or ACSL6 or ACSL5 | 9784915
Long-Chain-Fatty-Acid- Coenzyme A Ligase | 6,7-dihydro-5-oxo-12-epi-LTB4 + ATP + CoA ⇌ 5-oxo-12(R)-hydroxy-eicosa-(8E,10E,14Z)-trienoyl-CoA + AMP + PPi | endoplasmic reticulum | 6.2.1.3 | ACSL4 or ACSL3 or SLC27A2 or ACSL1 or ACSL6 or ACSL5 | 9784915
Long-Chain-Fatty-Acid- Coenzyme A Ligase | 6,7-dihydro-5-oxo-12-epi-LTB4 + ATP + CoA ⇌ 5-oxo-12(R)-hydroxy-eicosa-(8E,10E,14Z)-trienoyl-CoA + AMP + PPi | peroxisome | 6.2.1.3 | ACSL4 or ACSL3 or SLC27A2 or ACSL1 or ACSL6 or ACSL5 | 9784915
RE3421R | prostaglandin J2 → delta-12-prostaglandin J2 | endoplasmic reticulum | - | - | 11786541, 8521498 Closed in the default model.
Leukotriene-B4 20-Monooxygenase | 10,11-dihydro-12-epi-LTB4 + H+ + NADPH + O2 → 20-OH-10,11-dihydro-LTB4 + H2O + NADP+ | cytosol | 1.14.13.30 | - | 8244977, 9862787
Leukotriene-B4 20-Monooxygenase | H+ + NADPH + O2 + 10,11-dihydro-12-epi-LTB4 → 20-OH-10,11-dihydro-LTB4 + H2O + NADP+ | endoplasmic reticulum | 1.14.13.30 | CYP4F22 or CYP4F2 or CYP4F3 | 8244977, 9862787 Closed in the default model.
Long-Chain-Fatty-Acid- Coenzyme A Ligase | 10,11-dihydro-12-epi-LTB4 + ATP + CoA ⇌ 10,11-dihydro-LTB4-CoA + AMP + PPi | mitochondria | 6.2.1.3 | ACSL4 or ACSL3 or ACSL1 or ACSL6 or ACSL5 | 9784915
Long-Chain-Fatty-Acid- Coenzyme A Ligase | ATP + CoA + 10,11-dihydro-12-epi-LTB4 → 10,11-dihydro-LTB4-CoA + AMP + PPi | endoplasmic reticulum | 6.2.1.3 | ACSL4 or ACSL3 or SLC27A2 or ACSL1 or ACSL6 or ACSL5 | 9784915 Closed in the default model.
Long-Chain-Fatty-Acid- Coenzyme A Ligase | 10,11-dihydro-12-epi-LTB4 + ATP + CoA ⇌ 10,11-dihydro-LTB4-CoA + AMP + PPi | peroxisome | 6.2.1.3 | ACSL4 or ACSL3 or SLC27A2 or ACSL1 or ACSL6 or ACSL5 | 9784915
RE3452C | 3 arachidonate + 5 H+ + 5 O2- → 3 12-peroxy-(5Z,8Z,10E,14Z)-eicosatetraenoate + 4 H2O | cytosol | - | - | 2123555
RE3490C | 15(S)-HPETE → 15(S)-HEPE + H2O | cytosol | 3.1.2.2 | - | 11034610 Closed in the default model.
Formation of 15-Keto-Prostaglandin F2A | NAD+ + prostaglandin F2alpha ⇌ H+ + NADH + 15-Keto-Prostaglandin F2A | cytosol | 1.1.1.141, 1.1.1.196 | HPGD | 21962087
Formation of Thromboxane B2 | H2O + thromboxane A2 ⇌ thromboxane B2 | cytosol | - | - | 21962087

Genes: ALOX12B, DHRS4, CBR1, CBR3, GGT5, GGT1, GGTLC2, GGT7, GGT2P, GGTLC1, GGT6, LTC4S, CYP2F1, CYP4F8, CYP4F12, PTGS2, PTGS1, PTGDS, HPGDS, PTGES3, PTGES2, PTGES, ACSL4, ACSL3, ACSL1, ACSL6, ACSL5, SLC27A2, CYP4F22, CYP4F2, CYP4F3, HPGD